Nucleotide metabolism - Kytococcus sedentarius
KEGG pathway kse01232
Organism: Kytococcus sedentarius (Prokaryotes > Bacteria > Actinomycetota > Kytococcus)
Projected from a reference pathway through KEGG orthologs, so not all of it need apply to this organism.
Only part of this genome's gene assignments is listed here.
Class: Pathway map

[Deoxyribonucleotide biosynthesis, ADP/GDP/CDP/UDP => dATP/dGTP/dCTP/dUTP (module M00053, complete in this genome)]
1. ADP => dADP. dADP + Thioredoxin disulfide + H2O <=> Thioredoxin + ADP (R02017, EC 1.17.4.1). Catalysed by ribonucleoside-diphosphate reductase alpha chain: Ksed_17170, Ksed_21940; ribonucleoside-diphosphate reductase beta chain: Ksed_21930.
2. dADP <=> dATP. ATP + dADP <=> ADP + dATP (R01137, EC 2.7.4.6). Catalysed by nucleoside-diphosphate kinase: Ksed_09190.
3. New starting compound: GDP => dGDP. dGDP + Thioredoxin disulfide + H2O <=> GDP + Thioredoxin (R02019, EC 1.17.4.1). Catalysed by ribonucleoside-diphosphate reductase alpha chain: Ksed_17170, Ksed_21940; ribonucleoside-diphosphate reductase beta chain: Ksed_21930.
4. dGDP <=> dGTP. ATP + dGDP <=> ADP + dGTP (R01857, EC 2.7.4.6). Catalysed by nucleoside-diphosphate kinase: Ksed_09190.
5. New starting compound: CDP => dCDP. dCDP + Thioredoxin disulfide + H2O <=> Thioredoxin + CDP (R02024, EC 1.17.4.1). Catalysed by ribonucleoside-diphosphate reductase alpha chain: Ksed_17170, Ksed_21940; ribonucleoside-diphosphate reductase beta chain: Ksed_21930.
6. dCDP <=> dCTP. ATP + dCDP <=> ADP + dCTP (R02326, EC 2.7.4.6). Catalysed by nucleoside-diphosphate kinase: Ksed_09190.
7. New starting compound: UDP <=> dUDP. dUDP + Thioredoxin disulfide + H2O <=> Thioredoxin + UDP (R02018, EC 1.17.4.1). Catalysed by ribonucleoside-diphosphate reductase alpha chain: Ksed_17170, Ksed_21940; ribonucleoside-diphosphate reductase beta chain: Ksed_21930.
8. dUDP <=> dUTP. ATP + dUDP <=> ADP + dUTP (R02331, EC 2.7.4.6). Catalysed by nucleoside-diphosphate kinase: Ksed_09190.

[Pyrimidine deoxyribonucleotide biosynthesis, UDP => dTTP (module M00938, complete in this genome)]
1. UDP <=> dUDP. Reaction R02018 (Ksed_17170, Ksed_21940, Ksed_21930), as in step 7 of module M00053.
2. dUDP <=> dUTP. Reaction R02331 (Ksed_09190), as in step 8 of module M00053.
3. dUTP => dUMP. dUTP + H2O <=> dUMP + Diphosphate (R02100, EC 3.6.1.23). Catalysed by dUTP diphosphatase: Ksed_15790.
4. dUMP => dTMP. dUMP + 5,10-Methylenetetrahydrofolate <=> Dihydrofolate + dTMP (R02101, EC 2.1.1.45). Catalysed by thymidylate synthase: Ksed_09380.
5. dTMP => dTDP. ATP + dTMP <=> ADP + dTDP (R02094, EC 2.7.4.9). Catalysed by dTMP kinase: Ksed_24870.
6. dTDP <=> dTTP. ATP + dTDP <=> ADP + dTTP (R02093, EC 2.7.4.6). Catalysed by nucleoside-diphosphate kinase: Ksed_09190.

[Guanine ribonucleotide biosynthesis, IMP => GDP,GTP (module M00050, complete in this genome)]
1. IMP => Xanthosine 5'-phosphate. IMP + NAD+ + H2O <=> Xanthosine 5'-phosphate + NADH + H+ (R01130, EC 1.1.1.205). Catalysed by IMP dehydrogenase: Ksed_07600, Ksed_07610.
2. Xanthosine 5'-phosphate => GMP. ATP + Xanthosine 5'-phosphate + Ammonia <=> AMP + Diphosphate + GMP (R01230, EC 6.3.5.2). Catalysed by GMP synthase (glutamine-hydrolysing): Ksed_07680, Ksed_14740, Ksed_19600. Alternatively: ATP + Xanthosine 5'-phosphate + L-Glutamine + H2O <=> AMP + Diphosphate + GMP + L-Glutamate (R01231, EC 6.3.5.2). Catalysed by GMP synthase (glutamine-hydrolysing): Ksed_07680, Ksed_14740, Ksed_19600.
3. GMP <=> GDP. ATP + GMP <=> ADP + GDP (R00332, EC 2.7.4.8). Catalysed by guanylate kinase: Ksed_12720.
4. GDP <=> GTP. ATP + GDP <=> ADP + GTP (R00330, EC 2.7.4.6). Catalysed by nucleoside-diphosphate kinase: Ksed_09190.

[Pyrimidine ribonucleotide biosynthesis, UMP => UDP/UTP,CDP/CTP (module M00052, complete in this genome)]
1. UMP <=> UDP. ATP + UMP <=> ADP + UDP (R00158, EC 2.7.4.22). Catalysed by uridylate kinase: Ksed_11210.
2. UDP <=> UTP. ATP + UDP <=> ADP + UTP (R00156, EC 2.7.4.6). Catalysed by nucleoside-diphosphate kinase: Ksed_09190.
3. UTP => CTP. ATP + UTP + Ammonia <=> ADP + Orthophosphate + CTP (R00571, EC 6.3.4.2). Catalysed by CTP synthase: Ksed_12400. Alternatively: ATP + UTP + L-Glutamine + H2O <=> ADP + Orthophosphate + CTP + L-Glutamate (R00573, EC 6.3.4.2). Catalysed by CTP synthase: Ksed_12400.
4. CTP <=> CDP. ATP + CDP <=> ADP + CTP (R00570, EC 2.7.4.6). Catalysed by nucleoside-diphosphate kinase: Ksed_09190.

[Adenine ribonucleotide biosynthesis, IMP => ADP,ATP (module M00049, complete in this genome)]
1. IMP => N6-(1,2-Dicarboxyethyl)-AMP. GTP + IMP + L-Aspartate <=> GDP + Orthophosphate + N6-(1,2-Dicarboxyethyl)-AMP (R01135, EC 6.3.4.4). Catalysed by adenylosuccinate synthase: Ksed_05720.
2. N6-(1,2-Dicarboxyethyl)-AMP => AMP. N6-(1,2-Dicarboxyethyl)-AMP <=> Fumarate + AMP (R01083, EC 4.3.2.2). Catalysed by adenylosuccinate lyase: Ksed_01820.
3. AMP <=> ADP. ATP + AMP <=> 2 ADP (R00127, EC 2.7.4.3). Catalysed by adenylate kinase: Ksed_20660.
4. ADP <=> ATP. ATP + NDP <=> ADP + Nucleoside triphosphate (R00331, EC 2.7.4.6). Catalysed by nucleoside-diphosphate kinase: Ksed_09190.

[Adenine ribonucleotide degradation, AMP => Urate (module M00958, partly present)]
1. AMP => IMP. Reaction R00181.
2. IMP => Inosine. IMP + H2O <=> Inosine + Orthophosphate (R01126, EC 3.1.3.5). Catalysed by 5'-nucleotidase: Ksed_07100.
3. From the substrate of step 1: AMP => Adenosine. AMP + H2O <=> Adenosine + Orthophosphate (R00183, EC 3.1.3.5). Catalysed by 5'-nucleotidase: Ksed_07100.
4. Adenosine => Inosine. Adenosine + H2O <=> Inosine + Ammonia (R01560, EC 3.5.4.4). Catalysed by adenosine deaminase: Ksed_21160; purine-nucleoside/S-methyl-5'-thioadenosine phosphorylase / adenosine deaminase: Ksed_16530.
5. Inosine <=> Hypoxanthine. Inosine + Orthophosphate <=> Hypoxanthine + alpha-D-Ribose 1-phosphate (R01863, EC 2.4.2.1). Catalysed by purine-nucleoside phosphorylase: Ksed_08170; purine-nucleoside phosphorylase: Ksed_10970; purine-nucleoside/S-methyl-5'-thioadenosine phosphorylase / adenosine deaminase: Ksed_16530.
6. Hypoxanthine => Xanthine. Reaction R01768 or R01769.
7. Xanthine => Urate. Reaction R02103 or R02107.

[Guanine ribonucleotide degradation, GMP => Urate (module M00959, partly present)]
1. GMP => Guanosine. GMP + H2O <=> Guanosine + Orthophosphate (R01227, EC 3.1.3.5). Catalysed by 5'-nucleotidase: Ksed_07100.
2. Guanosine <=> Guanine. Guanosine + Orthophosphate <=> Guanine + alpha-D-Ribose 1-phosphate (R02147, EC 2.4.2.1). Catalysed by purine-nucleoside phosphorylase: Ksed_08170; purine-nucleoside phosphorylase: Ksed_10970; purine-nucleoside/S-methyl-5'-thioadenosine phosphorylase / adenosine deaminase: Ksed_16530.
3. Guanine => Xanthine. Guanine + H2O <=> Xanthine + Ammonia (R01676, EC 3.5.4.3). Catalysed by guanine deaminase: Ksed_00940.
4. Xanthine => Urate. Reaction R02103 or R02107.

[Further reactions]
- Adenine <=> AMP. AMP + Diphosphate <=> Adenine + 5-Phospho-alpha-D-ribose 1-diphosphate (R00190, EC 2.4.2.7). Catalysed by adenine phosphoribosyltransferase: Ksed_15290.
- Hypoxanthine => IMP. IMP + Diphosphate <=> Hypoxanthine + 5-Phospho-alpha-D-ribose 1-diphosphate (R01132, EC 2.4.2.8). Catalysed by hypoxanthine phosphoribosyltransferase: Ksed_24790.
- dGTP => Deoxyguanosine. dGTP + H2O <=> Deoxyguanosine + Triphosphate (R01856, EC 3.1.5.1). Catalysed by dGTPase: Ksed_11910.
- dGMP => Deoxyguanosine. dGMP + H2O <=> Deoxyguanosine + Orthophosphate (R01968, EC 3.1.3.5). Catalysed by 5'-nucleotidase: Ksed_07100.
- Deoxyguanosine <=> Guanine. Deoxyguanosine + Orthophosphate <=> Guanine + 2-Deoxy-D-ribose 1-phosphate (R01969, EC 2.4.2.1). Catalysed by purine-nucleoside phosphorylase: Ksed_08170; purine-nucleoside phosphorylase: Ksed_10970.
- Guanine => GMP. GMP + Diphosphate <=> Guanine + 5-Phospho-alpha-D-ribose 1-diphosphate (R01229, EC 2.4.2.8). Catalysed by hypoxanthine phosphoribosyltransferase: Ksed_24790.
- dGMP <=> dGDP. ATP + dGMP <=> ADP + dGDP (R02090, EC 2.7.4.8). Catalysed by guanylate kinase: Ksed_12720.
- Uracil => UMP. UMP + Diphosphate <=> Uracil + 5-Phospho-alpha-D-ribose 1-diphosphate (R00966, EC 2.4.2.9). Catalysed by uracil phosphoribosyltransferase: Ksed_26040; pyrimidine operon attenuation protein / uracil phosphoribosyltransferase: Ksed_12650.
- UMP => Uridine. UMP + H2O <=> Uridine + Orthophosphate (R00963, EC 3.1.3.5). Catalysed by 5'-nucleotidase: Ksed_07100.
- Uridine => UMP. ATP + Uridine <=> ADP + UMP (R00964, EC 2.7.1.48). Catalysed by uridine kinase: Ksed_08140.
- Uridine => UMP. GTP + Uridine <=> GDP + UMP (R00968, EC 2.7.1.48). Catalysed by uridine kinase: Ksed_08140.
- CMP => Cytidine. CMP + H2O <=> Cytidine + Orthophosphate (R00511, EC 3.1.3.5). Catalysed by 5'-nucleotidase: Ksed_07100.
- Cytidine => CMP. ATP + Cytidine <=> ADP + CMP (R00513, EC 2.7.1.48). Catalysed by uridine kinase: Ksed_08140.
- CMP <=> CDP. ATP + CMP <=> ADP + CDP (R00512, EC 2.7.4.25). Catalysed by CMP/dCMP kinase: Ksed_15180.
- Cytidine => CMP. GTP + Cytidine <=> GDP + CMP (R00517, EC 2.7.1.48). Catalysed by uridine kinase: Ksed_08140.
- Cytidine => Uridine. Cytidine + H2O <=> Uridine + Ammonia (R01878, EC 3.5.4.5). Catalysed by cytidine deaminase: Ksed_07960.
- dUMP => dUDP. ATP + dUMP <=> ADP + dUDP (R02098, EC 2.7.4.9). Catalysed by dTMP kinase: Ksed_24870.
- dUMP => Deoxyuridine. dUMP + H2O <=> Deoxyuridine + Orthophosphate (R02102, EC 3.1.3.5). Catalysed by 5'-nucleotidase: Ksed_07100.
- Deoxyuridine => dUMP. ATP + Deoxyuridine <=> ADP + dUMP (R02099, EC 2.7.1.21). Catalysed by thymidine kinase: Ksed_15850.
- dCMP => Deoxycytidine. dCMP + H2O <=> Deoxycytidine + Orthophosphate (R01664, EC 3.1.3.5). Catalysed by 5'-nucleotidase: Ksed_07100.
- dCMP <=> dCDP. ATP + dCMP <=> ADP + dCDP (R01665, EC 2.7.4.25). Catalysed by CMP/dCMP kinase: Ksed_15180.
- Deoxycytidine => Deoxyuridine. Deoxycytidine + H2O <=> Deoxyuridine + Ammonia (R02485, EC 3.5.4.5). Catalysed by cytidine deaminase: Ksed_07960.
- dCTP => dUTP. dCTP + H2O <=> dUTP + Ammonia (R02325, EC 3.5.4.13). Catalysed by dCTP deaminase: Ksed_26270.
- dTMP => Thymidine. dTMP + H2O <=> Thymidine + Orthophosphate (R01569, EC 3.1.3.5). Catalysed by 5'-nucleotidase: Ksed_07100.
- Thymidine => dTMP. ATP + Thymidine <=> ADP + dTMP (R01567, EC 2.7.1.21). Catalysed by thymidine kinase: Ksed_15850.
- Thymidine <=> Thymine. Thymidine + Orthophosphate <=> Thymine + 2-Deoxy-D-ribose 1-phosphate (R01570, EC 2.4.2.4). Catalysed by thymidine phosphorylase: Ksed_08120.
- dTTP => dTMP. dTTP + H2O <=> dTMP + Diphosphate (R11323, EC 3.6.1.9, 3.6.1.-). Catalysed by nucleoside triphosphate diphosphatase: Ksed_07030; nucleoside triphosphate pyrophosphatase: Ksed_08240, Ksed_08260.
- Adenosine <=> Adenine. Adenosine + Orthophosphate <=> Adenine + alpha-D-Ribose 1-phosphate (R01561, EC 2.4.2.1). Catalysed by purine-nucleoside phosphorylase: Ksed_08170; purine-nucleoside phosphorylase: Ksed_10970; purine-nucleoside/S-methyl-5'-thioadenosine phosphorylase / adenosine deaminase: Ksed_16530.
- Xanthine => Xanthosine 5'-phosphate. Xanthosine 5'-phosphate + Diphosphate <=> Xanthine + 5-Phospho-alpha-D-ribose 1-diphosphate (R02142, EC 2.4.2.8). Catalysed by hypoxanthine phosphoribosyltransferase: Ksed_24790.
- Xanthosine 5'-phosphate => Xanthosine. Xanthosine 5'-phosphate + H2O <=> Xanthosine + Orthophosphate (R02719, EC 3.1.3.5). Catalysed by 5'-nucleotidase: Ksed_07100.
- Xanthosine <=> Xanthine. Xanthosine + Orthophosphate <=> Xanthine + alpha-D-Ribose 1-phosphate (R02297, EC 2.4.2.1). Catalysed by purine-nucleoside phosphorylase: Ksed_08170; purine-nucleoside phosphorylase: Ksed_10970.
- ATP => AMP. ATP + H2O <=> AMP + Diphosphate (R00087, EC 3.6.1.9). Catalysed by nucleoside triphosphate diphosphatase: Ksed_07030.
- GTP => GMP. GTP + H2O <=> GMP + Diphosphate (R00426, EC 3.6.1.9). Catalysed by nucleoside triphosphate diphosphatase: Ksed_07030.
- UTP => UMP. UTP + H2O <=> UMP + Diphosphate (R00662, EC 3.6.1.9, 3.6.1.-). Catalysed by nucleoside triphosphate diphosphatase: Ksed_07030; nucleoside triphosphate pyrophosphatase: Ksed_08240, Ksed_08260.
- CTP => CMP. CTP + H2O <=> CMP + Diphosphate (R00515, EC 3.6.1.9, 3.6.1.-). Catalysed by nucleoside triphosphate diphosphatase: Ksed_07030; nucleoside triphosphate pyrophosphatase: Ksed_08240, Ksed_08260.
- XTP => Xanthosine 5'-phosphate. XTP + H2O <=> Xanthosine 5'-phosphate + Diphosphate (R02720, EC 3.6.1.66). Catalysed by XTP/dITP diphosphohydrolase: Ksed_09960.
- dIDP <=> dITP. ATP + dIDP <=> ADP + dITP (R03530, EC 2.7.4.6). Catalysed by nucleoside-diphosphate kinase: Ksed_09190.
- dITP => 2'-Deoxyinosine 5'-phosphate. dITP + H2O <=> 2'-Deoxyinosine 5'-phosphate + Diphosphate (R03531, EC 3.6.1.66). Catalysed by XTP/dITP diphosphohydrolase: Ksed_09960.
- 2'-Deoxyinosine 5'-phosphate => Deoxyinosine. 2'-Deoxyinosine 5'-phosphate + H2O <=> Deoxyinosine + Orthophosphate (R12958, EC 3.1.3.5). Catalysed by 5'-nucleotidase: Ksed_07100.
- Deoxyinosine <=> Hypoxanthine. Deoxyinosine + Orthophosphate <=> Hypoxanthine + 2-Deoxy-D-ribose 1-phosphate (R02748, EC 2.4.2.1). Catalysed by purine-nucleoside phosphorylase: Ksed_08170; purine-nucleoside phosphorylase: Ksed_10970.
- IDP <=> ITP. ATP + IDP <=> ADP + ITP (R00722, EC 2.7.4.6). Catalysed by nucleoside-diphosphate kinase: Ksed_09190.
- dAMP <=> dADP. ATP + dAMP <=> ADP + dADP (R01547, EC 2.7.4.3). Catalysed by adenylate kinase: Ksed_20660.
- dAMP => Deoxyadenosine. dAMP + H2O <=> Deoxyadenosine + Orthophosphate (R02088, EC 3.1.3.5). Catalysed by 5'-nucleotidase: Ksed_07100.
- Deoxyadenosine => Deoxyinosine. Deoxyadenosine + H2O <=> Deoxyinosine + Ammonia (R02556, EC 3.5.4.4). Catalysed by adenosine deaminase: Ksed_21160.
- Deoxyadenosine <=> Adenine. Deoxyadenosine + Orthophosphate <=> Adenine + 2-Deoxy-D-ribose 1-phosphate (R02557, EC 2.4.2.1). Catalysed by purine-nucleoside phosphorylase: Ksed_08170; purine-nucleoside phosphorylase: Ksed_10970.

[Modules complete in this genome]
- Adenine ribonucleotide biosynthesis, IMP => ADP,ATP (M00049)
- Guanine ribonucleotide biosynthesis, IMP => GDP,GTP (M00050)
- Pyrimidine ribonucleotide biosynthesis, UMP => UDP/UTP,CDP/CTP (M00052)
- Deoxyribonucleotide biosynthesis, ADP/GDP/CDP/UDP => dATP/dGTP/dCTP/dUTP (M00053)
- Pyrimidine deoxyribonucleotide biosynthesis, UDP => dTTP (M00938)
